One subsystem of Listeria_monocytogenes_EGD-e_SEED_model (yw595/SEED), a genome-scale metabolic model of Listeria monocytogenes EGD: 15 reactions and 13 genes.

1. (S)-3-Hydroxy-3-methylglutaryl-CoA acetoacetyl-CoA-lyase, EC 2.3.3.10
   H2O + Acetyl-CoA + Acetoacetyl-CoA -> CoA + H+ + HMG-CoA  (cytosol)
   Genes: peg.1407

2. (R)-Mevalonate:NADP+ oxidoreductase (CoA acylating), EC 1.1.1.34
   2 NADPH + 2 H+ + HMG-CoA -> 2 NADP + CoA + Mevalonic acid  (cytosol)
   Genes: peg.819

3. ATP:(R)-mevalonate 5-phosphotransferase, EC 2.7.1.36
   ATP + Mevalonic acid <-> ADP + 5-phosphomevalonate  (cytosol)
   Genes: peg.10

4. ATP:(R)-5-phosphomevalonate phosphotransferase, EC 2.7.4.2
   ATP + 5-phosphomevalonate <-> ADP + 5-diphosphomevalonate  (cytosol)
   Genes: peg.2894

5. ATP:(R)-5-diphosphomevalonate carboxy-lyase (dehydrating), EC 4.1.1.33
   ATP + 5-diphosphomevalonate -> ADP + Phosphate + CO2 + Isopentenyldiphosphate  (cytosol)
   Genes: peg.11

6. Isopentenyl-diphosphate delta3-delta2-isomerase, EC 5.3.3.2
   Isopentenyldiphosphate <-> DMAPP  (cytosol)
   Genes: peg.1375

7. di-trans,poly-cis-Decaprenyl-diphosphate:isopentenyl-diphosphate, EC 2.5.1.31
   7 Isopentenyldiphosphate + trans,trans,cis-Geranylgeranyl diphosphate -> 7 PPi + Bactoprenyl diphosphate  (cytosol)
   Genes: peg.1307

8. Farnesyl diphosphate:Isopentenyl diphosphate farnesyl transferase, EC 2.5.1.-
   Isopentenyldiphosphate + Farnesyldiphosphate -> PPi + trans,trans,cis-Geranylgeranyl diphosphate  (cytosol)
   Genes: peg.1307

9. 1-Deoxy-D-xylulose-5-phosphate pyruvate-lyase (carboxylating), EC 2.2.1.7
   Pyruvate + H+ + Glyceraldehyde3-phosphate -> CO2 + 1-deoxy-D-xylulose5-phosphate  (cytosol)
   Genes: peg.1357

10. 1-Deoxy-D-xylulose-5-phosphate isomeroreductase, EC 1.1.1.267
   NADP + 2-C-methyl-D-erythritol4-phosphate <-> NADPH + H+ + 1-deoxy-D-xylulose5-phosphate  (cytosol)
   Genes: peg.1309

11. isopentenyl-diphosphate:NAD(P)+ oxidoreductase, EC 1.17.1.2
   NADPH + H+ + 1-Hydroxy-2-methyl-2-butenyl 4-diphosphate -> H2O + NADP + Isopentenyldiphosphate  (cytosol)
   Genes: peg.1443

12. dimethyallyl diphosphate:NADP+ oxidoreductase, EC 1.17.1.2
   NADPH + H+ + 1-Hydroxy-2-methyl-2-butenyl 4-diphosphate -> H2O + NADP + DMAPP  (cytosol)
   Genes: peg.1443

13. CTP: 2-C-Methyl-D-erythritol 4-phosphate cytidylyltransferase, EC 2.7.7.60
   CTP + 2-C-methyl-D-erythritol4-phosphate <-> PPi + 4--cytidine5-diphospho-2-C-methyl-D-erythritol  (cytosol)
   Genes: peg.233

14. ATP: 4-(Cytidine 5'-diphospho)-2-C-methyl-D-erythritol, EC 2.7.1.148
   ATP + 4--cytidine5-diphospho-2-C-methyl-D-erythritol <-> ADP + 2-phospho-4--cytidine5-diphospho-2-C-methyl-D-erythritol  (cytosol)
   Genes: peg.188

15. 2-Phospho-4-(cytidine 5'-diphospho)-2-C-methyl-D-erythritol, EC 4.6.1.12
   2-phospho-4--cytidine5-diphospho-2-C-methyl-D-erythritol <-> CMP + 2-C-methyl-D-erythritol2-4-cyclodiphosphate  (cytosol)
   Genes: peg.234

Subsystem: Mevalonate Branch of Isoprenoid Biosynthesis